Cardiolipin Biosynthesis CL(15:0/a-17:0/18:0/18:0) (SMP0222620)

Organism: Homo sapiens
Category: Metabolite Pathway / Metabolic

Description:
Cardiolipin (CL) is an important component of the inner mitochondrial membrane where it constitutes about 20% of the total lipid composition. It is essential for the optimal function of numerous enzymes that are involved in mitochondrial energy metabolism (Wikipedia). Cardiolipin biosynthesis occurs mainly in the mitochondria, but there also exists an alternative synthesis route for CDP-diacylglycerol that takes place in the endoplasmic reticulum. This second route may supplement this pathway. All membrane-localized enzymes are coloured dark green in the image. First, dihydroxyacetone phosphate (or glycerone phosphate) from glycolysis is used by the cytosolic enzyme glycerol-3-phosphate dehydrogenase [NAD(+)] to synthesize sn-glycerol 3-phosphate. Second, the mitochondrial outer membrane enzyme glycerol-3-phosphate acyltransferase esterifies an acyl-group to the sn-1 position of sn-glycerol 3-phosphate to form 1-acyl-sn-glycerol 3-phosphate (lysophosphatidic acid or LPA). Third, the enzyme 1-acyl-sn-glycerol-3-phosphate acyltransferase converts LPA into phosphatidic acid (PA or 1,2-diacyl-sn-glycerol 3-phosphate) by esterifying an acyl-group to the sn-2 position of the glycerol backbone. PA is then transferred to the inner mitochondrial membrane to continue cardiolipin synthesis. Fourth, magnesium-dependent phosphatidate cytidylyltransferase catalyzes the conversion of PA into CDP-diacylglycerol. Fifth, CDP-diacylglycerol--glycerol-3-phosphate 3-phosphatidyltransferase synthesizes phosphatidylglycerophosphate (PGP). Sixth, phosphatidylglycerophosphatase and protein-tyrosine phosphatase dephosphorylates PGP to form phosphatidylglycerol (PG). Last, cardiolipin synthase catalyzes the synthesis of cardiolipin by transferring a phosphatidyl group from a second CDP-diacylglycerol to PG. It requires a divalent metal cation cofactor.

Proteins:
Glycerol-3-phosphate dehydrogenase [NAD(+)], cytoplasmic (GPD1, P21695); 1-Acyl-sn-glycerol-3-phosphate acyltransferase epsilon (AGPAT5, Q9NUQ2); Phosphatidate cytidylyltransferase 2 (CDS2, O95674); CDP-diacylglycerol--glycerol-3-phosphate 3-phosphatidyltransferase, mitochondrial (PGS1, Q32NB8); Phosphatidylglycerophosphatase and protein-tyrosine phosphatase 1 (PTPMT1, Q8WUK0); Cardiolipin synthase (CRLS1, Q9UJA2); Glycerol-3-phosphate acyltransferase

Genes in the diagram:
GPAM

Metabolites:
CDP-DG(15:0/15:0); Coenzyme A; Cytidine monophosphate; Cytidine triphosphate; Dihydroxyacetone phosphate; Glycerol 3-phosphate; Hydrogen Ion; LysoPA(15:0/0:0); NAD; NADH; Oleoyl-CoA; PA(15:0/15:0); PG(16:0/16:0); PGP(15:0/15:0); Phosphate; Pyrophosphate; Tetradecanoyl-CoA ; Water

Reactions among these elements:
1. Dihydroxyacetone phosphate + NADH => Glycerol 3-phosphate + NAD; enzyme: Glycerol-3-phosphate dehydrogenase [NAD(+)], cytoplasmic (GPD1)
2. CDP-DG(15:0/15:0) + Glycerol 3-phosphate => PGP(15:0/15:0) + Cytidine monophosphate; enzyme: CDP-diacylglycerol--glycerol-3-phosphate 3-phosphatidyltransferase, mitochondrial

References:
PMID 16678169, PMID 21173190, PMID 22409430, PMID 18238778, PMID 16460752, PMID 24549054, PMID 7772607, PMID 14702039, PMID 17974005